One subsystem of 936153.3 (emmamglass/PATHGENN), a genome-scale metabolic model of Enterococcus faecalis 62: 4 reactions and 6 genes.
The model file names no subsystems; reactions are grouped by the subsystem or pathway that their identifiers have in BiGG, VMH, KEGG or MetaCyc, so a group may be only a fragment of its pathway.
Identifiers like dex:HWD60_13890 are KEGG genes, often of other species, which seem to stand in for this genome's matching genes.

1. Probable Enoyl-Coa Hydratase/Isomerase, EC 4.2.1.-, 4.2.1.17, 4.2.1.55
   Crotonyl-CoA + H2O <-> (S)-3-Hydroxybutyryl-CoA  (cytosol)
   Genes: dex:HWD60_13890

2. primary_alcohol:NAD+ oxidoreductase, EC 1.1.1.1, 1.1.1.71
   1-Alcohol + NAD <-> NADH + H+ + RCHO  (cytosol)
   Genes: efl:EF62_1273 or efn:DENG_00115 or btw:BF38_4662

3. Aldehyde:NAD+ oxidoreductase, EC 1.2.1.3, 1.2.1.5
   RCHO + H2O + NAD <-> Fatty acid + NADH + 2 H+  (cytosol)
   Genes: efl:EF62_0622

4. Acetyl-Coa C-Acyltransferase, Putative / 3-Ketoacyl-Coa Thiolase, Putative, EC 2.3.1.9
   2 Acetyl-CoA <-> CoA + Acetoacetyl-CoA  (cytosol)
   Genes: efl:EF62_1815

Genes: efl:EF62_0622, dex:HWD60_13890, efl:EF62_1273, efn:DENG_00115, btw:BF38_4662, efl:EF62_1815

Subsystem: Fatty Acid Degradation